Steroid metabolism in Homo sapiens
Subsystem of blankName (saracardoso/Metabolic_Models), a genome-scale metabolic model of Homo sapiens. It holds 73 reactions and 92 genes.

1. MAR01644, EC 4.2.1.107
   3alpha,7alpha,12alpha-trihydroxy-5beta-cholest-24-enoyl-CoA + H2O => (24R,25R)3alpha,7alpha,12alpha,24-tetrahydroxy-5beta-cholestanoyl-CoA  (mitochondria)
   Genes: ACAA1 and EHHADH and HSD17B4
   Evidence: PMID 10709654
   KEGG R04813

2. MAR01651, EC 1.1.1.35, 1.1.1.211
   (24R,25R)3alpha,7alpha,12alpha,24-tetrahydroxy-5beta-cholestanoyl-CoA + NAD+ <=> 3alpha,7alpha,12alpha-trihydroxy-5beta-24-oxocholestanoyl-CoA + H+ + NADH  (mitochondria)
   Genes: HSD17B10 and HADHA and HADH
   Evidence: PMID 10709654
   KEGG R04812

3. MAR01920, EC 3.1.6.2
   cholesterol-sulfate + H2O => cholesterol + H+ + sulfate  (cytosol)
   Genes: STS
   Evidence: PMID 1606923, 10049998
   KEGG R08941; MetaNetX MNXR104607, MNXR112432 Closed in the default model.

4. MAR01924
   cholesterol + STAR => cholesterol-STAR  (cytosol)
   Genes: STARD7 or STARD8 or STARD13 or STAR or STARD9 or STARD4 or STARD5 or STARD6 or STARD10
   Evidence: PMID 15897605 Closed in the default model.

5. MAR01926
   cholesterol-STAR => cholesterol + STAR  (mitochondria)
   Evidence: PMID 16973755 Closed in the default model.

6. MAR01927, EC 1.14.13.-
   cholesterol + H+ + NADPH + O2 => 22beta-hydroxycholesterol + H2O + NADP+  (mitochondria)
   Genes: COQ6 or CYP2E1 or CYP4V2
   Evidence: PMID 9578606, 3024157
   KEGG R02723; MetaNetX MNXR107692, MNXR124738 Closed in the default model.

7. MAR01928, EC 1.14.15.16
   22beta-hydroxycholesterol + H+ + NADPH + O2 => 20alpha,22beta dihydroxycholesterol + H2O + NADP+  (mitochondria)
   Genes: CYP11A1
   Evidence: PMID 3024157, 9578606
   KEGG R04855; MetaNetX MNXR109168, MNXR124740 Closed in the default model.

8. MAR01929, EC 1.14.15.16
   20alpha,22beta dihydroxycholesterol + H+ + NADPH + O2 => 2 H2O + isocaproic-aldehyde + NADP+ + pregnenolone  (mitochondria)
   Genes: CYP11A1
   Evidence: PMID 9578606, 3024157
   KEGG R03933; MetaNetX MNXR108536 Closed in the default model.

9. MAR07935, EC 1.14.15.6
   cholesterol + H+ + NADPH + 2 O2 => 2 H2O + isocaproic-aldehyde + NADP+ + pregnenolone  (mitochondria)
   Genes: CYP11A1
   MetaNetX MNXR102249

10. Formation of 21-hydroxypregnenolone, EC 1.14.99.10
   H+ + NADPH + O2 + pregnenolone => 21-hydroxypregnenolone + H2O + NADP+  (cytosol)
   Genes: CYP21A2
   KEGG R03784; MetaNetX MNXR108421 Closed in the default model.

11. Formation of 11-deoxycorticosterone, EC 1.1.1.145, 5.3.3.1
   21-hydroxypregnenolone + NAD+ => 11-deoxycorticosterone + H+ + NADH  (cytosol)
   Genes: HSD3B1 or HSD3B2
   KEGG R04163; MetaNetX MNXR108701 Closed in the default model.

12. MAR01948, EC 1.14.99.10
   17alpha-hydroxypregnenolone + H+ + NADPH + O2 => 17alpha,21-dihydroxypregnenolone + H2O + NADP+  (cytosol)
   Genes: CYP21A2
   KEGG R04675; MetaNetX MNXR109038 Closed in the default model.

13. MAR01949, EC 1.1.1.145, 5.3.3.1
   17alpha,21-dihydroxypregnenolone + NAD+ => 11-deoxycortisol + H+ + NADH  (cytosol)
   Genes: HSD3B1 or HSD3B2
   KEGG R04849; MetaNetX MNXR109163 Closed in the default model.

14. MAR01990, EC 1.14.99.10
   cortisol + H2O + NADP+ => 21-deoxycortisol + H+ + NADPH + O2  (cytosol)
   Genes: CYP21A2
   KEGG R02838; MetaNetX MNXR107766 Closed in the default model.

15. MAR01991, EC 1.14.99.9
   21-deoxycortisol + H2O + NADP+ => 11beta-hydroxyprogesterone + H+ + NADPH + O2  (cytosol)
   Genes: CYP17A1
   KEGG R04852; MetaNetX MNXR109165 Closed in the default model.

16. MAR01992, EC 1.14.99.10
   11beta-hydroxyprogesterone + H+ + NADPH + O2 => corticosterone + H2O + NADP+  (cytosol)
   Genes: CYP21A2
   KEGG R03849; MetaNetX MNXR108474

17. MAR02003, EC 1.1.1.213
   3alpha-hydroxy-5alpha-pregnan-20-one + NADP+ <=> 5alpha-pregnane-3,20-dione + H+ + NADPH  (cytosol)
   Genes: AKR1C2 or AKR1C1 or AKR1C3 or AKR1C4
   KEGG R08957; MetaNetX MNXR110839

18. MAR02002, EC 1.3.1.30
   5alpha-pregnane-3,20-dione + NADP+ <=> H+ + NADPH + progesterone  (cytosol)
   Genes: SRD5A3 or SRD5A1 or SRD5A2
   Rhea 21955, 21952; KEGG R02208; MetaNetX MNXR107374

19. MAR01993, EC 1.14.15.4
   H+ + NADPH + O2 + progesterone => 11beta-hydroxyprogesterone + H2O + NADP+  (cytosol)
   Genes: CYP11B1 or CYP11B2
   KEGG R02218; MetaNetX MNXR107383

20. MAR02007, EC 1.14.99.10
   H+ + NADPH + O2 + progesterone => 11-deoxycorticosterone + H2O + NADP+  (cytosol)
   Genes: CYP21A2
   Evidence: PMID 3487786, 3038528
   MetaNetX MNXR123737

21. MAR07976
   H+ + NADPH + progesterone => 20alpha-hydroxy-4-pregnen-3-one + NADP+  (cytosol)
   Genes: AKR1C1
   KEGG R02209; MetaNetX MNXR95667

22. MAR10066
   20alpha-hydroxy-4-pregnen-3-one + NAD+ => H+ + NADH + progesterone  (cytosol)
   Genes: AKR1C1
   Evidence: PMID 11013348, 6935192, 10557352, 8172618
   KEGG R02207 Closed in the default model.

23. MAR02004, EC 1.1.1.50
   5alpha-pregnane-3,20-dione + H+ + NADH <=> allopregnanolone + NAD+  (cytosol)
   Genes: AKR1C4
   Evidence: PMID 12416991
   MetaNetX MNXR103630

24. MAR02005, EC 1.14.99.10
   allopregnanolone + H+ + NADH + O2 => 21-hydroxyallopregnanolone + H2O + NAD+  (cytosol)
   Genes: CYP21A2
   Evidence: PMID 12376740
   MetaNetX MNXR103631

25. MAR02009, EC 1.14.15.4
   11-deoxycorticosterone + H+ + NADPH + O2 => corticosterone + H2O + NADP+  (mitochondria)
   Genes: CYP11B1 or CYP11B2
   Evidence: PMID 2592361, 1741400
   MetaNetX MNXR124770 Closed in the default model.

26. MAR02010, EC 1.14.15.5
   corticosterone + H+ + NADPH + O2 => 18-hydroxycorticosterone + H2O + NADP+  (mitochondria)
   Genes: CYP11B2
   Evidence: PMID 2592361, 2256920
   MetaNetX MNXR124768 Closed in the default model.

27. MAR02011, EC 1.14.15.5
   18-hydroxycorticosterone + H+ + NADPH + O2 => aldosterone + 2 H2O + NADP+  (mitochondria)
   Genes: CYP11B2
   Evidence: PMID 2592361, 2256920
   MetaNetX MNXR124766 Closed in the default model.

28. MAR04766, EC 2.4.1.17
   bilirubin + 2 UDP-glucuronate => bilirubin-bisglucuronoside + 2 UDP  (endoplasmic reticulum)
   Genes: UGT2B10 or UGT2A3 or UGT2B28 or UGT3A1 or UGT2B4 or UGT1A6 or UGT3A2 or UGT2B7 or UGT2A1 or UGT2B15 or UGT2B17 or UGT2B11 or UGT1A5 or UGT1A9 or UGT1A1 or UGT1A8 or UGT1A10 or UGT1A3 or UGT1A7 or UGT1A4
   Evidence: PMID 10575553, 12920162, 16399341
   KEGG R02389; MetaNetX MNXR105097, MNXR107483 Closed in the default model.

29. MAR06795, EC 1.11.1.8
   2 3,5-diiodo-L-tyrosine + H2O2 => dehydroalanine + 2 H2O + thyroxine  (cytosol)
   Genes: TPO
   KEGG R03208; MetaNetX MNXR108021 Closed in the default model.

30. MAR06796, EC 1.11.1.8
   3,5-diiodo-L-tyrosine + 3-iodo-L-tyrosine + H2O2 => dehydroalanine + 2 H2O + triiodothyronine  (cytosol)
   Genes: TPO Closed in the default model.

31. MAR07930, EC 5.3.3.1
   NAD+ + pregnenolone => H+ + NADH + progesterone  (cytosol)
   Genes: HSD3B1 or HSD3B2
   KEGG R02216; MetaNetX MNXR100726 Closed in the default model.

32. MAR07934, EC 1.14.15.5
   11-deoxycorticosterone + H+ + NADPH + 2 O2 => aldosterone + 2 H2O + NADP+  (mitochondria)
   Genes: CYP11B2
   MetaNetX MNXR102252

33. MAR07936, EC 1.14.99.9
   17alpha-hydroxypregnenolone + H+ + NADPH + 0.5 O2 => acetaldehyde + dehydroepiandrosterone + H2O + NADP+  (endoplasmic reticulum)
   Genes: CYP17A1
   MetaNetX MNXR102254 Closed in the default model.

34. MAR07954, EC 5.3.3.1
   dehydroepiandrosterone + NAD+ => 4-androstene-3,17-dione + H+ + NADH  (endoplasmic reticulum)
   Genes: HSD3B1 or HSD3B2
   KEGG R01837; MetaNetX MNXR100727 Closed in the default model.

35. MAR07940
   4-androstene-3,17-dione + NADPH + 2 O2 => estrone + formate + 2 H2O + NADP+  (endoplasmic reticulum)
   Genes: CYP3A43 or CYP2D6 or CYP3A5 or CYP2C18 or CYP2E1 or CYP2J2 or CYP19A1 or CYP1B1 or CYP2C9 or CYP2C8 or CYP1A1 or CYP1A2 or CYP4B1 or CYP2U1 or CYP3A4 or CYP3A7 or CYP2S1 or CYP4F11 or CYP4Z1 or CYP4F12 or CYP4X1 or CYP4F8 or CYP2B6 or CYP2F1 or CYP2A13 or CYP2A7 or CYP2A6 or CYP3A7-CYP3A51P
   MetaNetX MNXR102259 Closed in the default model.

36. MAR07962, EC 2.4.1.17
   estrone + UDP-glucuronate => estrone-glucuronide + UDP  (endoplasmic reticulum)
   Genes: UGT1A1 or UGT1A8 or UGT1A10
   KEGG R02358; MetaNetX MNXR105096 Closed in the default model.

37. MAR07968, EC 1.1.1.62, 1.1.1.64
   estrone + H+ + NADH => estradiol-17beta + NAD+  (endoplasmic reticulum)
   Genes: HSD17B6 or HSD17B2 or HSD17B1 or HSD17B7 or HSD17B12 or HSD17B11 or HSD17B8
   KEGG R02352; MetaNetX MNXR100722 Closed in the default model.

38. MAR07648, EC 2.4.1.17
   estradiol-17beta + UDP-glucuronate => estradiol-17beta 3-glucuronide + UDP  (endoplasmic reticulum)
   Genes: UGT2B10 or UGT2A3 or UGT2B28 or UGT3A1 or UGT2B4 or UGT1A6 or UGT3A2 or UGT2B7 or UGT2A1 or UGT2B15 or UGT2B17 or UGT2B11 or UGT1A5 or UGT1A9 or UGT1A1 or UGT1A8 or UGT1A10 or UGT1A3 or UGT1A7 or UGT1A4
   KEGG R03091; MetaNetX MNXR105102, MNXR107942

39. ESTRr
   estradiol-17beta + H+ + NADPH + O2 => estriol + H2O + NADP+  (endoplasmic reticulum)

40. MAR07984, EC 2.4.1.17
   estriol + UDP-glucuronate => 16-glucuronide-estriol + UDP  (endoplasmic reticulum)
   Genes: UGT2B28 or UGT2B4 or UGT1A1 or UGT1A8 or UGT1A10
   KEGG R04683; MetaNetX MNXR105104 Closed in the default model.

41. MAR02041, EC 1.1.1.62, 1.1.1.64
   estrone [endoplasmic reticulum] + H+ [cytosol] + NADPH [endoplasmic reticulum] => estradiol-17beta [endoplasmic reticulum] + NADP+ [endoplasmic reticulum]
   Genes: HSD17B6 or HSD17B2 or HSD17B1 or HSD17B7 or HSD17B12 or HSD17B11 or HSD17B8
   Evidence: PMID 19027824
   KEGG R02353 Closed in the default model.

42. Testicular 17-Beta-Hydroxysteroid Dehydrogenase, EC 1.1.1.62
   estrone + H+ + NADPH => estradiol-17beta + NADP+  (endoplasmic reticulum)
   Genes: HSD17B7
   Evidence: PMID 12732193
   MetaNetX MNXR100715 Closed in the default model.

43. MAR07955, EC 1.1.1.239
   4-androstene-3,17-dione + H+ + NADH => NAD+ + testosterone  (endoplasmic reticulum)
   Genes: HSD17B6 or HSD17B2 or HSD17B8
   KEGG R01836; MetaNetX MNXR100716 Closed in the default model.

44. MAR07941
   NADPH + 2 O2 + testosterone => estradiol-17beta + formate + 2 H2O + NADP+  (endoplasmic reticulum)
   Genes: CYP3A43 or CYP2D6 or CYP3A5 or CYP2C18 or CYP2E1 or CYP2J2 or CYP19A1 or CYP1B1 or CYP2C9 or CYP2C8 or CYP1A1 or CYP1A2 or CYP4B1 or CYP2U1 or CYP3A4 or CYP3A7 or CYP2S1 or CYP4F11 or CYP4Z1 or CYP4F12 or CYP4X1 or CYP4F8 or CYP2B6 or CYP2F1 or CYP2A13 or CYP2A7 or CYP2A6 or CYP3A7-CYP3A51P
   MetaNetX MNXR102260 Closed in the default model.

45. MAR07957, EC 1.14.14.1
   H+ + NADPH + O2 + testosterone => 19-hydroxytestosterone + H2O + NADP+  (endoplasmic reticulum)
   Genes: CYP3A43 or CYP2D6 or CYP3A5 or CYP2C18 or CYP2E1 or CYP2J2 or CYP19A1 or CYP1B1 or CYP2C9 or CYP2C8 or CYP1A1 or CYP1A2 or CYP4B1 or CYP2U1 or CYP3A4 or CYP3A7 or CYP2C19 or CYP2S1 or CYP4F11 or CYP4Z1 or CYP4F12 or CYP4X1 or CYP4F8 or CYP2B6 or CYP2F1 or CYP2A13 or CYP2A7 or CYP2A6 or CYP3A7-CYP3A51P
   MetaNetX MNXR102285

46. MAR07958, EC 1.14.14.1
   H+ + NADPH + O2 + testosterone => 6beta-hydroxytestosterone + H2O + NADP+  (endoplasmic reticulum)
   Genes: CYP3A7 or CYP3A7-CYP3A51P
   MetaNetX MNXR102287 Closed in the default model.

47. MAR07959, EC 2.4.1.17
   testosterone + UDP-glucuronate => testosterone glucuronide + UDP  (endoplasmic reticulum)
   Genes: UGT2B28 or UGT2B7 or UGT2B17 or UGT1A1 or UGT1A8 or UGT1A10
   KEGG R02502; MetaNetX MNXR105099 Closed in the default model.

48. MAR07939, EC 5.3.3.1
   17alpha-hydroxypregnenolone + NAD+ => 17alpha-hydroxyprogesterone + H+ + NADH  (endoplasmic reticulum)
   Genes: HSD3B1 or HSD3B2
   KEGG R03327; MetaNetX MNXR100728 Closed in the default model.

49. MAR07928, EC 1.14.99.10
   17alpha-hydroxyprogesterone + H+ + NADPH + O2 => 11-deoxycortisol + H2O + NADP+  (endoplasmic reticulum)
   Genes: CYP21A2
   MetaNetX MNXR102263 Closed in the default model.

50. MAR07938, EC 1.14.99.9
   17alpha-hydroxyprogesterone + H+ + NADPH + 0.5 O2 => 4-androstene-3,17-dione + acetaldehyde + H2O + NADP+  (endoplasmic reticulum)
   Genes: CYP17A1
   MetaNetX MNXR102257 Closed in the default model.

51. MAR07942, EC 1.1.1.146
   cortisone + H+ + NADPH => cortisol + NADP+  (endoplasmic reticulum)
   Genes: HSD11B1
   KEGG R02836; MetaNetX MNXR100713 Closed in the default model.

52. RE2768R, EC 2.3.1.65
   cortisol + H+ + NADPH => 11beta-hydroxyandrost-4-ene-3,17-dione + acetaldehyde + H2O + NADP+  (endoplasmic reticulum)
   Genes: CYP17A1
   Evidence: PMID 10049998
   MetaNetX MNXR103724

53. MAR07943, EC 1.1.1.-
   cortisone + H+ + NADH => cortisol + NAD+  (endoplasmic reticulum)
   Genes: HSD11B2
   Rhea 50211, 50208; KEGG R02834; MetaNetX MNXR100714 Closed in the default model.

54. MAR07945, EC 3.1.6.2
   estrone 3-sulfate + H2O => estrone + H+ + sulfate  (endoplasmic reticulum)
   Genes: STS
   Rhea 31056, 31055; KEGG R03980; MetaNetX MNXR104606 Closed in the default model.

55. MAR07948, EC 3.1.6.2
   H2O + pregnenolone sulfate => H+ + pregnenolone + sulfate  (endoplasmic reticulum)
   Genes: STS
   KEGG R08942; MetaNetX MNXR104608 Closed in the default model.

56. MAR07931, EC 5.3.3.1
   NAD+ + pregnenolone => H+ + NADH + progesterone  (endoplasmic reticulum)
   Genes: HSD3B1 or HSD3B2
   KEGG R02216; MetaNetX MNXR100726 Closed in the default model.

57. MAR07932, EC 1.14.99.10
   H+ + NADPH + O2 + progesterone => 11-deoxycorticosterone + H2O + NADP+  (endoplasmic reticulum)
   Genes: CYP21A2
   MetaNetX MNXR102262 Closed in the default model.

58. MAR07937, EC 1.14.99.9
   H+ + NADPH + O2 + progesterone => 17alpha-hydroxyprogesterone + H2O + NADP+  (endoplasmic reticulum)
   Genes: CYP17A1
   MetaNetX MNXR102256 Closed in the default model.

59. MAR07950, EC 3.1.6.2
   cholesterol-sulfate + H2O => cholesterol + H+ + sulfate  (endoplasmic reticulum)
   Genes: STS
   KEGG R08941; MetaNetX MNXR104607 Closed in the default model.

60. MAR07952, EC 3.1.6.2
   dehydroepiandrosterone sulfate + H2O => dehydroepiandrosterone + H+ + sulfate  (endoplasmic reticulum)
   Genes: STS
   KEGG R03404; MetaNetX MNXR104605 Closed in the default model.

61. MAR07965, EC 2.4.1.17
   androsterone + UDP-glucuronate => androsterone-glucuronide + UDP  (endoplasmic reticulum)
   Genes: UGT2B28 or UGT2B7 or UGT2B17 or UGT1A1 or UGT1A8 or UGT1A10
   KEGG R02478; MetaNetX MNXR105098

62. MAR07970, EC 1.1.1.270
   androsterone + H+ + NADPH + 1.5 O2 => 16alpha-hydroxydehydroepiandrosterone + 2 H2O + NADP+  (endoplasmic reticulum)
   Genes: HSD17B7
   MetaNetX MNXR100723

63. MAR07971, EC 5.3.3.1
   16alpha-hydroxydehydroepiandrosterone + H+ + NADH => 5alpha-androstane-3,17-dione + H2O + NAD+  (endoplasmic reticulum)
   Genes: HSD3B1 or HSD3B2
   MetaNetX MNXR100729 Closed in the default model.

64. MAR07972, EC 5.3.3.1
   16alpha-hydroxydehydroepiandrosterone + H+ + NADPH => 5alpha-androstane-3,17-dione + H2O + NADP+  (endoplasmic reticulum)
   Genes: HSD3B1 or HSD3B2
   MetaNetX MNXR100730 Closed in the default model.

65. MAR07973, EC 5.3.3.1
   17alpha-hydroxypregnenolone + NAD+ => 17alpha-hydroxyprogesterone + H+ + NADH  (cytosol)
   Genes: HSD3B1 or HSD3B2
   KEGG R03327; MetaNetX MNXR100728 Closed in the default model.

66. MAR01989, EC 1.14.15.4
   17alpha-hydroxyprogesterone + H+ + NADPH + O2 => 21-deoxycortisol + H2O + NADP+  (cytosol)
   Genes: CYP11B1 or CYP11B2
   KEGG R03329; MetaNetX MNXR108097 Closed in the default model.

67. MAR07974, EC 2.8.2.14
   5-alpha-dihydrotestosterone + PAPS => 5alpha-dihydrotestosterone-sulfate + H+ + PAP  (cytosol)
   Genes: SULT2A1
   MetaNetX MNXR95058 Closed in the default model.

68. MAR07978, EC 2.8.2.14
   PAPS + testosterone => H+ + PAP + testosterone sulfate  (cytosol)
   Genes: SULT2A1
   MetaNetX MNXR104957 Closed in the default model.

69. MAR07980, EC 2.4.1.17
   etiocholanolone + UDP-glucuronate => etiocholan-3alpha-ol-17-one 3-glucuronide + UDP  (endoplasmic reticulum)
   Genes: UGT1A1 or UGT1A8 or UGT1A10
   KEGG R04352; MetaNetX MNXR105103

70. MAR07987, EC 2.4.1.17
   5-alpha-dihydrotestosterone + UDP-glucuronate => 5alpha-dihydrotestosterone-glucuronide + UDP  (endoplasmic reticulum)
   Genes: UGT2B28 or UGT2B4 or UGT1A1 or UGT1A8 or UGT1A10
   MetaNetX MNXR105105 Closed in the default model.

71. UDP-Glucuronosyltransferase 1-10 Precursor, Microsomal, EC 2.4.1.17
   bilirubin + UDP-glucuronate <=> bilirubin-monoglucuronoside + UDP  (endoplasmic reticulum)
   Genes: UGT1A8
   Evidence: PMID 7945246
   MetaNetX MNXR96258

72. Hydroxylation of Androst-4-Ene-3, 17-Dione, EC 1.14.14.1
   4-androstene-3,17-dione + H+ + NADPH + O2 => H2O + NADP+ + 19-Hydroxyandrost-4-Ene-3,17-Dione  (cytosol)
   Genes: CYP2D6
   Evidence: PMID 21962087

73. ESTR2r, EC 6.2.1.2
   16alpha-hydroxyestrone + H+ + NADH => estriol + NAD+  (endoplasmic reticulum) Closed in the default model.